Pantothenate and CoA biosynthesis in Limosilactobacillus reuteri
Subsystem of Lactobacillus reuteri strain KLR4001 (Tjmoutinho/Lactobacillus), a genome-scale metabolic model of Limosilactobacillus reuteri. It holds 11 reactions and 7 genes.
The model file names no subsystems; reactions are grouped by the subsystem or pathway that their identifiers have in BiGG, VMH, KEGG or MetaCyc, so a group may be only a fragment of its pathway.

1. ATP:pantothenate 4'-phosphotransferase (rxn12510_c), EC 2.7.1.33
   ATP + PAN ⇌ ADP + H+ + 4-phosphopantothenate  (cytosol)
   Genes: 1598_._303_._peg_._107 or 1598_._303_._peg_._107

2. (R)-4'-Phosphopantothenate:L-cysteine ligase (rxn09177_c), EC 6.3.2.5
   CTP + L-Cysteine + 4-phosphopantothenate → PPi + CMP + 2 H+ + (R)-4'-Phosphopantothenoyl-L-cysteine  (cytosol)
   Genes: 1598_._303_._peg_._2098

3. ATP:pantothenate 4'-phosphotransferase (rxn03047_c), EC 2.7.1.33
   ATP + N-Pantothenoylcysteine ⇌ ADP + H+ + (R)-4'-Phosphopantothenoyl-L-cysteine  (cytosol)
   Genes: 1598_._303_._peg_._107

4. N-[(R)-4'-Phosphopantothenoyl]-L-cysteine carboxy-lyase (rxn02341_c), EC 4.1.1.36
   H+ + (R)-4'-Phosphopantothenoyl-L-cysteine → CO2 + Phosphopantetheine  (cytosol)
   Genes: 1598_._303_._peg_._2098 and 1598_._303_._peg_._2098

5. ATP:pantetheine-4'-phosphate adenylyltransferase (rxn02175_c), EC 2.7.7.3
   ATP + Phosphopantetheine ⇌ PPi + Dephospho-CoA  (cytosol)
   Genes: 1598_._303_._peg_._1472

6. ATP:dephospho-CoA 3'-phosphotransferase (rxn00100_c), EC 2.7.1.24
   ATP + Dephospho-CoA → ADP + CoA + H+  (cytosol)
   Genes: 1598_._303_._peg_._242

7. ATP:pantothenate 4'-phosphotransferase (rxn02128_c), EC 2.7.1.33, 2.7.1.34
   ATP + Pantetheine ⇌ ADP + H+ + Phosphopantetheine  (cytosol)
   Genes: 1598_._303_._peg_._107

8. (R)-4'-Phosphopantothenate:L-cysteine ligase (rxn12512_c), EC 6.3.2.5, 6.3.2.51
   ATP + L-Cysteine + 4-phosphopantothenate → PPi + AMP + 2 H+ + (R)-4'-Phosphopantothenoyl-L-cysteine  (cytosol)
   Genes: 1598_._303_._peg_._2098

9. (R)-Pantoate:NADP+ 2-oxidoreductase (rxn01790_c), EC 1.1.1.169
   NADP + Pantoate ⇌ NADPH + H+ + 2-Dehydropantoate  (cytosol)
   Genes: (1598_._303_._peg_._1819 or 1598_._303_._peg_._983) or (1598_._303_._peg_._1819 or 1598_._303_._peg_._983)

10. 5,10-Methylenetetrahydrofolate:3-methyl-2-oxobutanoate hydroxymethyltransferase (rxn00912_c), EC 2.1.2.11
   H2O + 3-Methyl-2-oxobutanoate + 5-10-Methylenetetrahydrofolate ⇌ Tetrahydrofolate + 2-Dehydropantoate  (cytosol)
   Genes: 1598_._303_._peg_._419

11. CoA:apo-[acyl-carrier-protein] pantetheinephosphotransferase (rxn06023_c), EC 2.7.8.-, 2.7.8.7
   CoA + apo-ACP → Adenosine 3-5-bisphosphate + ACP  (cytosol)